nmemodel (karthik1290/Metrec): Exchange (part 4 of 8)
Organism: an organism or community that the file does not name
1519 reactions and 562 genes.

418. HGTA
   2-Oxoglutarate + L-erythro-4-Hydroxyglutamate ⇌ H + L-Glutamate + D-4-Hydroxy-2-oxoglutarate  (cytoplasm or cytosol)
   Genes: NMB0540

419. Histidinol-phosphate transaminase, EC 2.6.1.9
   L-Glutamate + 3-Imidazol-4-yl-2-oxopropyl-phosphate → 2-Oxoglutarate + L-Histidinol-phosphate  (cytoplasm or cytosol)
   Genes: NMB1582

420. Isoleucine transaminase, EC 2.6.1.42
   2-Oxoglutarate + L-Isoleucine ⇌ L-Glutamate + S-3-Methyl-2-oxopentanoate  (cytoplasm or cytosol)
   Genes: NMB0337

421. Leucine transaminase (irreversible), EC 2.6.1.42, 2.6.1.6, 2.6.1.67
   L-Glutamate + 4-Methyl-2-oxopentanoate ⇌ 2-Oxoglutarate + L-Leucine  (cytoplasm or cytosol)
   Genes: NMB0337

422. O-Phospho-4-hydroxy-L-threonine:2-oxoglutarate aminotransferase, EC 2.6.1.52
   L-Glutamate + 2-Oxo-3-hydroxy-4-phosphobutanoate ⇌ O-Phospho-4-hydroxy-L-threonine + 2-Oxoglutarate  (cytoplasm or cytosol)
   Genes: NMB1640

423. Phenylalanine transaminase, EC 2.6.1.1, 2.6.1.5, 2.6.1.57
   2-Oxoglutarate + L-Phenylalanine ⇌ L-Glutamate + Phenylpyruvate  (cytoplasm or cytosol)
   Genes: NMB0540 or NMB1678 or NMB1582

424. Phosphoserine transaminase, EC 2.6.1.52
   L-Glutamate + 1e-07 Pyridoxal-5-phosphate + 3-Phosphohydroxypyruvate → 2-Oxoglutarate + Phospho-L-serine  (cytoplasm or cytosol)
   Genes: NMB1640

425. PROHX
   2-Oxoglutarate + O2 + 1e-07 Fe2 + L-Proline → CO2 + Succinate + trans-4-Hydroxy-L-proline  (cytoplasm or cytosol)
   Genes: Orphan

426. Succinyldiaminopimelate transaminase, EC 2.6.1.17
   2-Oxoglutarate + N-Succinyl-LL-2-6-diaminoheptanedioate ⇌ L-Glutamate + N-Succinyl-2-L-amino-6-oxoheptanedioate  (cytoplasm or cytosol)
   Genes: NMB0894

427. Valine transaminase, EC 2.6.1.42, 2.6.1.6
   L-Glutamate + 3-Methyl-2-oxobutanoate → 2-Oxoglutarate + L-Valine  (cytoplasm or cytosol)
   Genes: NMB0337

428. PSP L, EC 3.1.3.3
   H2O + Phospho-L-serine → Phosphate + L-Serine  (cytoplasm or cytosol)
   Genes: NMB0981

429. Glycine hydroxymethyltransferase, reversible, EC 2.1.2.1
   5-6-7-8-Tetrahydrofolate + L-Serine ⇌ H2O + Glycine + 5-10-Methylenetetrahydrofolate  (cytoplasm or cytosol)
   Genes: NMB1055

430. Phosphoribosylglycinamide synthase, EC 6.3.4.13
   ATP + Glycine + 5-Phospho-beta-D-ribosylamine ⇌ Phosphate + H + ADP + N1-5-Phospho-D-ribosyl-glycinamide  (cytoplasm or cytosol)
   Genes: NMB2151

431. GARFT1
   10-Formyltetrahydrofolate + N1-5-Phospho-D-ribosyl-glycinamide → H + 5-6-7-8-Tetrahydrofolate + N2-Formyl-N1-5-phospho-D-ribosyl-glycinamide  (cytoplasm or cytosol)
   Genes: NMB1566

432. THFL
   ATP + 5-6-7-8-Tetrahydrofolate + Formate ⇌ Phosphate + ADP + 10-Formyltetrahydrofolate  (cytoplasm or cytosol)
   Genes: NMB1839

433. Phosphoribosylaminoimidazolecarboxamide formyltransferase, EC 2.1.2.3
   5-Amino-1-5-Phospho-D-ribosyl-imidazole-4-carboxamide + 10-Formyltetrahydrofolate → 5-6-7-8-Tetrahydrofolate + 5-Formamido-1-5-phospho-D-ribosyl-imidazole-4-carboxamide  (cytoplasm or cytosol)
   Genes: NMB0983

434. IMP cyclohydrolase, EC 2.1.2.3, 3.5.4.10
   H2O + IMP ⇌ 5-Formamido-1-5-phospho-D-ribosyl-imidazole-4-carboxamide  (cytoplasm or cytosol)
   Genes: NMB0983

435. Phosphoribosylformylglycinamidine synthase, EC 6.3.5.3
   H2O + ATP + L-Glutamine + N2-Formyl-N1-5-phospho-D-ribosyl-glycinamide → Phosphate + H + ADP + L-Glutamate + 2-Formamido-N1-5-phospho-D-ribosyl-acetamidine  (cytoplasm or cytosol)
   Genes: NMB1996

436. Phosphoribosylaminoimidazole synthase, EC 6.3.3.1
   ATP + 2-Formamido-N1-5-phospho-D-ribosyl-acetamidine → Phosphate + 2 H + ADP + 5-amino-1-5-phospho-D-ribosyl-imidazole  (cytoplasm or cytosol)
   Genes: NMB1252

437. Phosphoribosylaminoimidazole carboxylase, EC 6.3.4.18
   ATP + Bicarbonate + 5-amino-1-5-phospho-D-ribosyl-imidazole → Phosphate + H + ADP + 5-phosphoribosyl-5-carboxyaminoimidazole  (cytoplasm or cytosol)
   Genes: NMB1019

438. Phosphoribosylaminoimidazole carboxylase (mutase rxn), EC 5.4.99.18
   5-amino-1-5-phospho-D-ribosyl-imidazole-4-carboxylate ⇌ 5-phosphoribosyl-5-carboxyaminoimidazole  (cytoplasm or cytosol)
   Genes: NMB1439

439. GARFT2
   H2O + N1-5-Phospho-D-ribosyl-glycinamide + 5-10-Methenyltetrahydrofolate → 5-6-7-8-Tetrahydrofolate + N2-Formyl-N1-5-phospho-D-ribosyl-glycinamide  (cytoplasm or cytosol)
   Genes: NMB1566

440. GAR transformylase-T, EC 2.1.2, 2.1.2.-
   ATP + Formate + N1-5-Phospho-D-ribosyl-glycinamide → Phosphate + H + ADP + N2-Formyl-N1-5-phospho-D-ribosyl-glycinamide  (cytoplasm or cytosol)
   Genes: NMB1566

441. 3-methyl-2-oxobutanoate hydroxymethyltransferase, EC 2.1.2.11
   H2O + 3-Methyl-2-oxobutanoate + 5-10-Methylenetetrahydrofolate → 5-6-7-8-Tetrahydrofolate + 2-Dehydropantoate  (cytoplasm or cytosol)
   Genes: NMB0870

442. PSSA141b
   cdp-1-dodecanoyl-2-hexadeca-trans-9-enoyl-sn-glycerol + L-Serine → H + CMP + phosphatidylserine-1-dodecanoyl-2-hexadeca-trans-9-enoyl-n-141b  (cytoplasm or cytosol)
   Genes: NMB1318

443. PSD141b
   H + 1e-07 Pyridoxal-5-phosphate + phosphatidylserine-1-dodecanoyl-2-hexadeca-trans-9-enoyl-n-141b → CO2 + phosphatidylethanolamine-1-dodecanoyl-2-hexadeca-trans-9-enoyl-n-141b  (cytoplasm or cytosol)
   Genes: NMB0963

444. PE141babcpp
   H2O [cytoplasm or cytosol] + ATP [cytoplasm or cytosol] + phosphatidylethanolamine-1-dodecanoyl-2-hexadeca-trans-9-enoyl-n-141b [cytoplasm or cytosol] → Phosphate [cytoplasm or cytosol] + H [cytoplasm or cytosol] + ADP [cytoplasm or cytosol] + phosphatidylethanolamine-1-dodecanoyl-2-hexadeca-trans-9-enoyl-n-141b [periplasm]
   Genes: NMB0319 and NMB0182

445. PLIPA1E141b
   H2O [periplasm] + 1e-07 Calcium [cytoplasm or cytosol] + phosphatidylethanolamine-1-dodecanoyl-2-hexadeca-trans-9-enoyl-n-141b [periplasm] → 2-Acyl-sn-glycero-3-phosphoethanolamine-n-C181(c7) [periplasm] + tetradecanoate-n-C140 [periplasm]
   Genes: NMB0464

446. 2agpe181tipp
   2-Acyl-sn-glycero-3-phosphoethanolamine-n-C181(c7) [periplasm] → 2-Acyl-sn-glycero-3-phosphoethanolamine-n-C181(c7) [cytoplasm or cytosol]
   Genes: NMB0319 and NMB0182

447. PSSA160a
   cdp-1-hexadecanoyl-2-dodecanoyl-sn-glycerol + L-Serine → H + CMP + phosphatidylserine-1-hexadecanoyl-2-dodecanoyl-n-160a  (cytoplasm or cytosol)
   Genes: NMB1318

448. PSD160a
   H + 1e-07 Pyridoxal-5-phosphate + phosphatidylserine-1-hexadecanoyl-2-dodecanoyl-n-160a → CO2 + phosphatidylethanolamine-1-hexadecanoyl-2-dodecanoyl-n-160a  (cytoplasm or cytosol)
   Genes: NMB0963

449. PE160aabcpp
   H2O [cytoplasm or cytosol] + ATP [cytoplasm or cytosol] + phosphatidylethanolamine-1-hexadecanoyl-2-dodecanoyl-n-160a [cytoplasm or cytosol] → Phosphate [cytoplasm or cytosol] + H [cytoplasm or cytosol] + ADP [cytoplasm or cytosol] + phosphatidylethanolamine-1-hexadecanoyl-2-dodecanoyl-n-160a [periplasm]
   Genes: NMB0319 and NMB0182

450. PLIPA1E160a
   H2O [periplasm] + 1e-07 Calcium [cytoplasm or cytosol] + phosphatidylethanolamine-1-hexadecanoyl-2-dodecanoyl-n-160a [periplasm] → 2-Acyl-sn-glycero-3-phosphoethanolamine-n-C120 [periplasm] + Hexadecanoate-n-C160 [periplasm]
   Genes: NMB0464

451. PSSA160b
   cdp-1-hexadecanoyl-2-myristoyl-sn-glycerol + L-Serine → H + CMP + phosphatidylserine-1-hexadecanoyl-2-myristoyl-n-160b  (cytoplasm or cytosol)
   Genes: NMB1318

452. PSD160b
   H + 1e-07 Pyridoxal-5-phosphate + phosphatidylserine-1-hexadecanoyl-2-myristoyl-n-160b → CO2 + phosphatidylethanolamine-1-hexadecanoyl-2-myristoyl-n-160b  (cytoplasm or cytosol)
   Genes: NMB0963

453. PE160babcpp
   H2O [cytoplasm or cytosol] + ATP [cytoplasm or cytosol] + phosphatidylethanolamine-1-hexadecanoyl-2-myristoyl-n-160b [cytoplasm or cytosol] → Phosphate [cytoplasm or cytosol] + H [cytoplasm or cytosol] + ADP [cytoplasm or cytosol] + phosphatidylethanolamine-1-hexadecanoyl-2-myristoyl-n-160b [periplasm]
   Genes: NMB0319 and NMB0182

454. PLIPA1E160b
   H2O [periplasm] + 1e-07 Calcium [cytoplasm or cytosol] + phosphatidylethanolamine-1-hexadecanoyl-2-myristoyl-n-160b [periplasm] → 2-Acyl-sn-glycero-3-phosphoethanolamine-n-C140 [periplasm] + Hexadecanoate-n-C160 [periplasm]
   Genes: NMB0464

455. PSSA160c
   cdp-1-hexadecanoyl-2-hexadeca-trans-9-enoyl-sn-glycerol + L-Serine → H + CMP + phosphatidylserine-1-hexadecanoyl-2-hexadeca-trans-9-enoyl-n-160c  (cytoplasm or cytosol)
   Genes: NMB1318

456. PSD160c
   H + 1e-07 Pyridoxal-5-phosphate + phosphatidylserine-1-hexadecanoyl-2-hexadeca-trans-9-enoyl-n-160c → CO2 + phosphatidylethanolamine-1-hexadecanoyl-2-hexadeca-trans-9-enoyl-n-160c  (cytoplasm or cytosol)
   Genes: NMB0963

457. PE160cabcpp
   H2O [cytoplasm or cytosol] + ATP [cytoplasm or cytosol] + phosphatidylethanolamine-1-hexadecanoyl-2-hexadeca-trans-9-enoyl-n-160c [cytoplasm or cytosol] → Phosphate [cytoplasm or cytosol] + H [cytoplasm or cytosol] + ADP [cytoplasm or cytosol] + phosphatidylethanolamine-1-hexadecanoyl-2-hexadeca-trans-9-enoyl-n-160c [periplasm]
   Genes: NMB0319 and NMB0182

458. PLIPA1E160c
   H2O [periplasm] + 1e-07 Calcium [cytoplasm or cytosol] + phosphatidylethanolamine-1-hexadecanoyl-2-hexadeca-trans-9-enoyl-n-160c [periplasm] → 2-Acyl-sn-glycero-3-phosphoethanolamine-n-C161(t9) [periplasm] + Hexadecanoate-n-C160 [periplasm]
   Genes: NMB0464

459. 2AGpe161tipp
   2-Acyl-sn-glycero-3-phosphoethanolamine-n-C161(t9) [periplasm] → 2-Acyl-sn-glycero-3-phosphoethanolamine-n-C161(t9) [cytoplasm or cytosol]
   Genes: NMB0319 and NMB0182

460. 2-Acyl-sn-glycero-3-phosphoethanolamine (n-C16:1) transporter via facilitated diffusion (periplasm)
   2-Acyl-sn-glycero-3-phosphoethanolamine-n-C161(t9) [periplasm] → 2-Acyl-sn-glycero-3-phosphoethanolamine-n-C161(t9) [cytoplasm or cytosol]
   Genes: NMB0319 and NMB0182

461. PSSA160e
   cdp-1-2-dihexadec-trans-9-enoyl-sn-glycerol + L-Serine → H + CMP + phosphatidylserine-1-2-dihexadec-trans-9-enoyl-n-160e  (cytoplasm or cytosol)
   Genes: NMB1318

462. PSD160e
   H + 1e-07 Pyridoxal-5-phosphate + phosphatidylserine-1-2-dihexadec-trans-9-enoyl-n-160e → CO2 + phosphatidylethanolamine-1-2-dihexadec-trans-9-enoyl-n-160e  (cytoplasm or cytosol)
   Genes: NMB0963

463. PE160eabcpp
   H2O [cytoplasm or cytosol] + ATP [cytoplasm or cytosol] + phosphatidylethanolamine-1-2-dihexadec-trans-9-enoyl-n-160e [cytoplasm or cytosol] → Phosphate [cytoplasm or cytosol] + H [cytoplasm or cytosol] + ADP [cytoplasm or cytosol] + phosphatidylethanolamine-1-2-dihexadec-trans-9-enoyl-n-160e [periplasm]
   Genes: NMB0319 and NMB0182

464. PLIPA1E160e
   H2O [periplasm] + 1e-07 Calcium [cytoplasm or cytosol] + phosphatidylethanolamine-1-2-dihexadec-trans-9-enoyl-n-160e [periplasm] → 2-Acyl-sn-glycero-3-phosphoethanolamine-n-C180 [periplasm] + Hexadecanoate-n-C160 [periplasm]
   Genes: NMB0464

465. PSSA161a
   cdp-1-hexadec-trans-9-enoyl-2-octadeca-cis-7-enoyl-sn-glycerol + L-Serine → H + CMP + phosphatidylserine-1-hexadec-trans-9-enoyl-2-octadeca-cis-7-enoyl-n-161a  (cytoplasm or cytosol)
   Genes: NMB1318

466. PSD161a
   H + 1e-07 Pyridoxal-5-phosphate + phosphatidylserine-1-hexadec-trans-9-enoyl-2-octadeca-cis-7-enoyl-n-161a → CO2 + phosphatidylethanolamine-1-hexadec-trans-9-enoyl-2-octadeca-cis-7-enoyl-n-161a  (cytoplasm or cytosol)
   Genes: NMB0963

467. pe161abcpp
   H2O [cytoplasm or cytosol] + ATP [cytoplasm or cytosol] + phosphatidylethanolamine-1-hexadec-trans-9-enoyl-2-octadeca-cis-7-enoyl-n-161a [cytoplasm or cytosol] → Phosphate [cytoplasm or cytosol] + H [cytoplasm or cytosol] + ADP [cytoplasm or cytosol] + phosphatidylethanolamine-1-hexadec-trans-9-enoyl-2-octadeca-cis-7-enoyl-n-161a [periplasm]
   Genes: NMB0319 and NMB0182

468. Phosphoethanolamine transferase (c-C16:1)
   KDO-2-lipid-A + phosphatidylethanolamine-1-hexadec-trans-9-enoyl-2-octadeca-cis-7-enoyl-n-161a → 1-2-Diacyl-sn-glycerol-dihexadec-trans-9-enoyl-n-C161 + phosphoethanolamine-KDO-2-lipid-A  (periplasm)
   Genes: NMB1638

469. 1,2 diacylglycerol transport via flipping (periplasm to cytoplasm, n-C16:1)
   1-2-Diacyl-sn-glycerol-dihexadec-trans-9-enoyl-n-C161 [periplasm] → 1-2-Diacyl-sn-glycerol-dihexadec-trans-9-enoyl-n-C161 [cytoplasm or cytosol]
   Genes: S

470. PLIPA1E161a
   H2O [periplasm] + 1e-07 Calcium [cytoplasm or cytosol] + phosphatidylethanolamine-1-hexadec-trans-9-enoyl-2-octadeca-cis-7-enoyl-n-161a [periplasm] → 2-Acyl-sn-glycero-3-phosphoethanolamine-n-C161(t9) [periplasm] + Hexadeca-trans-9-enoyloate-n-C161 [periplasm]
   Genes: NMB0464

471. Phosphatidylserine syntase (n-C18:1), EC 2.7.8.8
   CDP-1-2-dioctadec-7-enoylglycerol + L-Serine → H + CMP + phosphatidylserine-dioctadec-7-enoyl-n-C181  (cytoplasm or cytosol)
   Genes: NMB1318

472. Phosphatidylserine decarboxylase (n-C18:1), EC 4.1.1.65
   H + 1e-07 Pyridoxal-5-phosphate + phosphatidylserine-dioctadec-7-enoyl-n-C181 → CO2 + phosphatidylethanolamine-dioctadec-7-enoyl-n-C181  (cytoplasm or cytosol)
   Genes: NMB0963

473. pe181abcpp
   H2O [cytoplasm or cytosol] + ATP [cytoplasm or cytosol] + phosphatidylethanolamine-dioctadec-7-enoyl-n-C181 [cytoplasm or cytosol] → Phosphate [cytoplasm or cytosol] + H [cytoplasm or cytosol] + ADP [cytoplasm or cytosol] + phosphatidylethanolamine-dioctadec-7-enoyl-n-C181 [periplasm]
   Genes: NMB0319 and NMB0182

474. Phosphoethanolamine transferase (c-C16:1)
   KDO-2-lipid-A + phosphatidylethanolamine-dioctadec-7-enoyl-n-C181 → 1-2-Diacyl-sn-glycerol-dioctadec-7-enoyl-n-C181 + phosphoethanolamine-KDO-2-lipid-A  (periplasm)
   Genes: NMB1638

475. 1,2 diacylglycerol transport via flipping (periplasm to cytoplasm, n-C18:1)
   1-2-Diacyl-sn-glycerol-dioctadec-7-enoyl-n-C181 [periplasm] → 1-2-Diacyl-sn-glycerol-dioctadec-7-enoyl-n-C181 [cytoplasm or cytosol]
   Genes: S

476. Diacylglycerol kinase (n-C18:1)
   1-2-Diacyl-sn-glycerol-dioctadec-7-enoyl-n-C181 + ATP → H + ADP + 1-2-dioctadec-7-enoyl-sn-glycerol-3-phosphate  (cytoplasm or cytosol)
   Genes: NMB0185

477. CDP-diacylglycerol synthetase (n-C18:1), EC 2.7.7.41
   H + 1-2-dioctadec-7-enoyl-sn-glycerol-3-phosphate + CTP → Diphosphate + CDP-1-2-dioctadec-7-enoylglycerol  (cytoplasm or cytosol)
   Genes: NMB0185

478. Phosphatidylglycerol synthase (n-C18:1), EC 2.7.8.5
   CDP-1-2-dioctadec-7-enoylglycerol + Glycerol-3-phosphate → H + CMP + Phosphatidylglycerophosphate-dioctadec-7-enoyl-n-C181  (cytoplasm or cytosol)
   Genes: NMB1588

479. pgp181abcpp
   H2O [cytoplasm or cytosol] + ATP [cytoplasm or cytosol] + Phosphatidylglycerophosphate-dioctadec-7-enoyl-n-C181 [cytoplasm or cytosol] → Phosphate [cytoplasm or cytosol] + H [cytoplasm or cytosol] + ADP [cytoplasm or cytosol] + Phosphatidylglycerophosphate-dioctadec-7-enoyl-n-C181 [periplasm]
   Genes: NMB0319 and NMB0182

480. Phosphatidylglycerol phosphate phosphatase (periplasm, n-C18:1), EC 3.1.3.27
   H2O + Phosphatidylglycerophosphate-dioctadec-7-enoyl-n-C181 → Phosphatidylglycerol-dioctadec-7-enoyl-n-C181 + Phosphate  (periplasm)
   Genes: NMB0386

481. Phospholipase A1 (phosphatidylglycerol, n-C18:1) (periplasm)
   H2O [periplasm] + 1e-07 Calcium [cytoplasm or cytosol] + Phosphatidylglycerol-dioctadec-7-enoyl-n-C181 [periplasm] → 2-Acyl-sn-glycero-3-phosphoglycerol-n-C181(c7) [periplasm] + H [periplasm] + octadecenoate-n-C181 [periplasm]
   Genes: NMB0464

482. 2agpg181tipp
   2-Acyl-sn-glycero-3-phosphoglycerol-n-C181(c7) [periplasm] → 2-Acyl-sn-glycero-3-phosphoglycerol-n-C181(c7) [cytoplasm or cytosol]
   Genes: NMB0319 and NMB0182

483. Phosphatidylglycerol phosphate phosphatase (n-C18:1), EC 3.1.3.27
   H2O + Phosphatidylglycerophosphate-dioctadec-7-enoyl-n-C181 → Phosphate + Phosphatidylglycerol-dioctadec-7-enoyl-n-C181  (cytoplasm or cytosol)
   Genes: NMB0386

484. pg181abcpp
   H2O [cytoplasm or cytosol] + ATP [cytoplasm or cytosol] + Phosphatidylglycerol-dioctadec-7-enoyl-n-C181 [cytoplasm or cytosol] → Phosphate [cytoplasm or cytosol] + H [cytoplasm or cytosol] + ADP [cytoplasm or cytosol] + Phosphatidylglycerol-dioctadec-7-enoyl-n-C181 [periplasm]
   Genes: NMB0319 and NMB0182

485. pa181abcpp
   H2O [cytoplasm or cytosol] + ATP [cytoplasm or cytosol] + 1-2-dioctadec-7-enoyl-sn-glycerol-3-phosphate [cytoplasm or cytosol] → Phosphate [cytoplasm or cytosol] + H [cytoplasm or cytosol] + ADP [cytoplasm or cytosol] + 1-2-dioctadec-7-enoyl-sn-glycerol-3-phosphate [periplasm]
   Genes: NMB0319 and NMB0182

486. Phospholipase A1 (phosphatidate, n-C18:1) (periplasm)
   H2O [periplasm] + 1e-07 Calcium [cytoplasm or cytosol] + 1-2-dioctadec-7-enoyl-sn-glycerol-3-phosphate [periplasm] → 2-octadec-7-enoyl-sn-glycerol-3-phosphate [periplasm] + octadecenoate-n-C181 [periplasm]
   Genes: NMB0464

487. 2-Acyl-sn-glycero-3-phosphatidate (n-C18:1) transporter via facilitated diffusion (periplasm)
   2-octadec-7-enoyl-sn-glycerol-3-phosphate [periplasm] → 2-octadec-7-enoyl-sn-glycerol-3-phosphate [cytoplasm or cytosol]
   Genes: NMB0319 and NMB0182

488. Phospholipase A1 (phosphatidylethanolamine, n-C18:1) (periplasm)
   H2O [periplasm] + 1e-07 Calcium [cytoplasm or cytosol] + phosphatidylethanolamine-dioctadec-7-enoyl-n-C181 [periplasm] → 2-Acyl-sn-glycero-3-phosphoethanolamine-n-C181(c7) [periplasm] + H [periplasm] + octadecenoate-n-C181 [periplasm]
   Genes: NMB0464

489. SERD L, EC 4.3.1.15, 4.3.1.17, 4.3.1.19
   1e-07 Pyridoxal-5-phosphate + L-Serine → Pyruvate + Ammonium  (cytoplasm or cytosol)
   Genes: NMB0211 or NMB0878

490. SERt1rpp
   H [periplasm] + L-Serine [periplasm] ⇌ H [cytoplasm or cytosol] + L-Serine [cytoplasm or cytosol]
   Genes: NMB1647 or NMB0194

491. Tryptophan synthase (indoleglycerol phosphate), EC 4.2.1.20
   L-Serine + C-3-Indolyl-glycerol-3-phosphate ⇌ H2O + Glyceraldehyde-3-phosphate + L-Tryptophan  (cytoplasm or cytosol)
   Genes: NMB0678 and NMB0699

492. TRPt1rpp
   H [periplasm] + L-Tryptophan [periplasm] ⇌ H [cytoplasm or cytosol] + L-Tryptophan [cytoplasm or cytosol]
   Genes: NMB2031 or NMB1647 or NMB0194

493. Fructose-bisphosphate aldolase, EC 4.1.2.13
   D-Fructose-1-6-bisphosphate ⇌ Glyceraldehyde-3-phosphate + Dihydroxyacetone-phosphate  (cytoplasm or cytosol)
   Genes: NMB1869

494. Methylglyoxal synthase, EC 4.2.3.3
   Dihydroxyacetone-phosphate → Phosphate + Methylglyoxal  (cytoplasm or cytosol)
   Genes: Orphan

495. Lactoylglutathione lyase, EC 4.4.1.5
   Reduced-glutathione + Methylglyoxal → R-S-Lactoylglutathione  (cytoplasm or cytosol)
   Genes: NMB0340

496. Triose-phosphate isomerase, EC 5.3.1.1
   Dihydroxyacetone-phosphate ⇌ Glyceraldehyde-3-phosphate  (cytoplasm or cytosol)
   Genes: NMB1887

497. Transaldolase, EC 2.2.1.2
   Glyceraldehyde-3-phosphate + Sedoheptulose-7-phosphate ⇌ D-Erythrose-4-phosphate + D-Fructose-6-phosphate  (cytoplasm or cytosol)
   Genes: NMB0351

498. Glucose-6-phosphate isomerase, EC 5.3.1.9
   D-Glucose-6-phosphate ⇌ D-Fructose-6-phosphate  (cytoplasm or cytosol)
   Genes: NMB1388 and (Blank or NMB0334)

499. Transketolase, EC 2.2.1.1
   D-Erythrose-4-phosphate + D-Xylulose-5-phosphate ⇌ Glyceraldehyde-3-phosphate + D-Fructose-6-phosphate  (cytoplasm or cytosol)
   Genes: NMB1457

500. Transketolase, EC 2.2.1.1
   alpha-D-Ribose-5-phosphate + D-Xylulose-5-phosphate ⇌ Glyceraldehyde-3-phosphate + Sedoheptulose-7-phosphate  (cytoplasm or cytosol)
   Genes: NMB1457

501. Tryptophan synthase (indoleglycerol phosphate), EC 4.1.2.8, 4.2.1.20
   C-3-Indolyl-glycerol-3-phosphate ⇌ Glyceraldehyde-3-phosphate + Indole  (cytoplasm or cytosol)
   Genes: NMB0678

502. Tryptophan synthase (indole), EC 4.2.1.122, 4.2.1.20
   L-Serine + Indole → H2O + L-Tryptophan  (cytoplasm or cytosol)
   Genes: NMB0699

503. Sedoheptulose 7-phosphate isomerase, EC 5.3.1.28
   Sedoheptulose-7-phosphate → D-Glycero-D-manno-heptose-7-phosphate  (cytoplasm or cytosol)
   Genes: NMB2090

504. D-glycero-D-manno-heptose 7-phosphate kinase
   ATP + D-Glycero-D-manno-heptose-7-phosphate → H + ADP + D-Glycero-D-manno-heptose-1-7-bisphosphate  (cytoplasm or cytosol)
   Genes: NMB2076 or NMB0825

505. D-glycero-D-manno-heptose 1,7-bisphosphate phosphatase
   H2O + D-Glycero-D-manno-heptose-1-7-bisphosphate → Phosphate + D-Glycero-D-manno-heptose-1-phosphate  (cytoplasm or cytosol)
   Genes: NMB2033

506. D-glycero-D-manno-hepose 1-phosphate adenyltransferase, EC 2.7.7.70
   H + ATP + D-Glycero-D-manno-heptose-1-phosphate → Diphosphate + ADP-D-glycero-D-manno-heptose  (cytoplasm or cytosol)
   Genes: NMB2076 or NMB0825

507. 4-Hydroxy-L-threonine synthase, EC 4.2.3, 4.2.3.1
   H2O + O-Phospho-4-hydroxy-L-threonine → Phosphate + 4-Hydroxy-L-threonine  (cytoplasm or cytosol)
   Genes: NMB1046

508. LEUt1pp
   H [periplasm] + L-Leucine [periplasm] ⇌ H [cytoplasm or cytosol] + L-Leucine [cytoplasm or cytosol]
   Genes: NMB1647 or NMB0194

509. LEUt2pp
   H [periplasm] + L-Leucine [cytoplasm or cytosol] → H [cytoplasm or cytosol] + L-Leucine [periplasm]
   Genes: NMB0892

510. L-leucine transport via ABC system (periplasm)
   H2O [cytoplasm or cytosol] + ATP [cytoplasm or cytosol] + L-Leucine [periplasm] → Phosphate [cytoplasm or cytosol] + H [cytoplasm or cytosol] + ADP [cytoplasm or cytosol] + L-Leucine [cytoplasm or cytosol]
   Genes: (NMB0789 and NMB0788 and NMB0787) or (NMB1509 and NMB0696 and NMB1612)

511. L-leucine transport out via proton antiport (periplasm)
   Sodium [periplasm] + L-Leucine [periplasm] ⇌ Sodium [cytoplasm or cytosol] + L-Leucine [cytoplasm or cytosol]
   Genes: NMB2133

512. L-leucine transport via diffusion (extracellular to periplasm)
   L-Leucine [extracellular or Extraorganism] ⇌ L-Leucine [periplasm]
   Genes: NMB1429 or NMB2039

513. Histidinol-phosphatase, EC 3.1.3.15
   H2O + L-Histidinol-phosphate → Phosphate + L-Histidinol  (cytoplasm or cytosol)
   Genes: Orphan

514. H2AKGAL
   D-4-Hydroxy-2-oxoglutarate → H + Pyruvate + Glyoxylate  (cytoplasm or cytosol)
   Genes: NMB1394

515. Glycolate dehydrogenase (NADP), EC 1.1.1.79
   Nicotinamide-adenine-dinucleotide-phosphate-reduced + Glyoxylate → Nicotinamide-adenine-dinucleotide-phosphate + Glycolate  (cytoplasm or cytosol)
   Genes: NMB0029

516. Glycolate transport via proton symport, reversible (periplasm)
   H [periplasm] + Glycolate [periplasm] ⇌ H [cytoplasm or cytosol] + Glycolate [cytoplasm or cytosol]
   Genes: NMB0543

517. Anthranilate phosphoribosyltransferase, EC 2.4.2.18
   5-Phospho-alpha-D-ribose-1-diphosphate + Anthranilate → Diphosphate + N-5-Phospho-D-ribosyl-anthranilate  (cytoplasm or cytosol)
   Genes: NMB0967

518. Phosphoribosylanthranilate isomerase (irreversible), EC 5.3.1.24
   N-5-Phospho-D-ribosyl-anthranilate → 1-2-Carboxyphenylamino-1-deoxy-D-ribulose-5-phosphate  (cytoplasm or cytosol)
   Genes: NMB0688

519. Indole-3-glycerol-phosphate synthase, EC 4.1.1.48
   H + 1-2-Carboxyphenylamino-1-deoxy-D-ribulose-5-phosphate → H2O + CO2 + C-3-Indolyl-glycerol-3-phosphate  (cytoplasm or cytosol)
   Genes: NMB0275

520. Chorismate mutase, EC 5.4.99.5
   chorismate → Prephenate  (cytoplasm or cytosol)
   Genes: NMB0446 or NMB1692

521. Prephenate dehydratase, EC 4.2.1.51, 4.2.1.91
   H + Prephenate → H2O + CO2 + Phenylpyruvate  (cytoplasm or cytosol)
   Genes: NMB0446

522. Chorismate pyruvate lyase, EC 4.1.3.40
   chorismate → Pyruvate + 4-Hydroxybenzoate  (cytoplasm or cytosol)
   Genes: NMB0734

523. Hydroxybenzoate octaprenyltransferase, EC 2.5.1.39
   4-Hydroxybenzoate + all-trans-Octaprenyl-diphosphate → Diphosphate + 3-Octaprenyl-4-hydroxybenzoate  (cytoplasm or cytosol)
   Genes: NMB0735

524. Octaprenyl-hydroxybenzoate decarboxylase, EC 4.1.1.98
   H + 3-Octaprenyl-4-hydroxybenzoate → CO2 + 2-Octaprenylphenol  (cytoplasm or cytosol)
   Genes: NMB1945 or NMB1694

525. 2-Octaprenylphenol hydroxylase
   0.5 O2 + 2-Octaprenylphenol → 2-Octaprenyl-6-hydroxyphenol  (cytoplasm or cytosol)
   Genes: NMB0559

526. 2-octaprenyl-6-hydroxyphenol methylase, EC 2.1.1.222
   S-Adenosyl-L-methionine + 2-Octaprenyl-6-hydroxyphenol → H + S-Adenosyl-L-homocysteine + 2-Octaprenyl-6-methoxyphenol  (cytoplasm or cytosol)
   Genes: NMB2030

527. 2-octaprenyl-6-methoxyphenol hydroxylase
   0.5 O2 + 2-Octaprenyl-6-methoxyphenol → 2-Octaprenyl-6-methoxy-1-4-benzoquinol  (cytoplasm or cytosol)
   Genes: NMB0323

528. 2-Octaprenyl-6-methoxy-benzoquinol methylase, EC 2.1.1.201
   S-Adenosyl-L-methionine + 2-Octaprenyl-6-methoxy-1-4-benzoquinol → H + S-Adenosyl-L-homocysteine + 2-Octaprenyl-3-methyl-6-methoxy-1-4-benzoquinol  (cytoplasm or cytosol)
   Genes: NMB0743

529. 2-Octaprenyl-3-methyl-6-methoxy-1,4-benzoquinol hydroxylase
   0.5 O2 + 2-Octaprenyl-3-methyl-6-methoxy-1-4-benzoquinol → 2-Octaprenyl-3-methyl-5-hydroxy-6-methoxy-1-4-benzoquinol  (cytoplasm or cytosol)
   Genes: NMB0323

530. 3-Dimethylubiquinonol 3-methyltransferase, EC 2.1.1.64
   S-Adenosyl-L-methionine + 2-Octaprenyl-3-methyl-5-hydroxy-6-methoxy-1-4-benzoquinol → H + S-Adenosyl-L-homocysteine + Ubiquinol-8  (cytoplasm or cytosol)
   Genes: NMB2030

531. Dihydoorotic acid dehydrogenase (quinone8)
   Ubiquinone-8 + 1e-07 Flavin-adenine-dinucleotide-oxidized + S-Dihydroorotate + 1e-07 FMN → Ubiquinol-8 + Orotate  (cytoplasm or cytosol)
   Genes: NMB0221

532. Orotate phosphoribosyltransferase, EC 2.4.2.10
   Diphosphate + Orotidine-5-phosphate ⇌ 5-Phospho-alpha-D-ribose-1-diphosphate + Orotate  (cytoplasm or cytosol)
   Genes: NMB1874

533. ATP phosphoribosyltransferase, EC 2.4.2.17
   ATP + 5-Phospho-alpha-D-ribose-1-diphosphate → Diphosphate + 1-5-Phosphoribosyl-ATP  (cytoplasm or cytosol)
   Genes: NMB1579 and (Blank or NMB0814)

534. Phosphoribosyl-ATP pyrophosphatase, EC 3.6.1.31
   H2O + 1-5-Phosphoribosyl-ATP → H + Diphosphate + 1-5-Phosphoribosyl-AMP  (cytoplasm or cytosol)
   Genes: NMB0603

535. Phosphoribosyl-AMP cyclohydrolase, EC 3.5.4.19
   H2O + 1-5-Phosphoribosyl-AMP → 1-5-Phosphoribosyl-5-5-phosphoribosylamino-methylideneaminoimidazole-4-carboxamide  (cytoplasm or cytosol)
   Genes: NMB0627

536. 1-(5-phosphoribosyl)-5-[(5-phosphoribosylamino)methylideneamino)imidazole-4-carboxamide isomerase, EC 5.3.1.16
   1-5-Phosphoribosyl-5-5-phosphoribosylamino-methylideneaminoimidazole-4-carboxamide ⇌ 5-5-phospho-1-deoxyribulos-1-ylamino-methylideneamino-1-5-phosphoribosyl-imidazole-4-carboxamide  (cytoplasm or cytosol)
   Genes: NMB0629

537. Imidazole-glycerol-3-phosphate synthase, EC 2.4.2.-, 4.1.3.-, 4.3.2.
   L-Glutamine + 5-5-phospho-1-deoxyribulos-1-ylamino-methylideneamino-1-5-phosphoribosyl-imidazole-4-carboxamide → H + L-Glutamate + 5-Amino-1-5-Phospho-D-ribosyl-imidazole-4-carboxamide + D-erythro-1-Imidazol-4-yl-glycerol-3-phosphate  (cytoplasm or cytosol)
   Genes: NMB0630 and NMB0628

538. Imidazoleglycerol-phosphate dehydratase, EC 4.2.1.19
   D-erythro-1-Imidazol-4-yl-glycerol-3-phosphate → H2O + 3-Imidazol-4-yl-2-oxopropyl-phosphate  (cytoplasm or cytosol)
   Genes: NMB1583

539. Glutamine phosphoribosyldiphosphate amidotransferase, EC 2.4.2.14
   H2O + L-Glutamine + 5-Phospho-alpha-D-ribose-1-diphosphate → L-Glutamate + Diphosphate + 5-Phospho-beta-D-ribosylamine  (cytoplasm or cytosol)
   Genes: NMB0690

540. Guanine phosphoribosyltransferase, EC 2.4.2.22, 2.4.2.7, 2.4.2.8
   5-Phospho-alpha-D-ribose-1-diphosphate + Guanine → Diphosphate + GMP  (cytoplasm or cytosol)
   Genes: NMB2047 or NMB1662

541. GDP-mannose phyrophosphatase, EC 3.6.1.-, 3.6.1.21
   H2O + GDP-D-mannose ⇌ 2 H + D-Mannose-1-phosphate + GMP  (cytoplasm or cytosol)
   Genes: Orphan

542. Guanylate kinase (GMP:ATP), EC 2.7.4.8
   ATP + GMP ⇌ ADP + GDP  (cytoplasm or cytosol)
   Genes: NMB1661

543. 5'-nucleotidase (GMP), EC 3.1.3.5
   H2O + GMP → Phosphate + Guanosine  (cytoplasm or cytosol)
   Genes: NMB1484

544. Mannose-1-phosphate guanylyltransferase (GDP), EC 2.7.7.22
   H + GDP + D-Mannose-1-phosphate → Phosphate + GDP-D-mannose  (cytoplasm or cytosol)
   Genes: NMB1841

545. Hypoxanthine phosphoribosyltransferase (Hypoxanthine), EC 2.4.2.8
   5-Phospho-alpha-D-ribose-1-diphosphate + Hypoxanthine → Diphosphate + IMP  (cytoplasm or cytosol)
   Genes: NMB2047

546. Adenylosuccinate synthase, EC 6.3.4.4
   GTP + IMP + L-Aspartate → Phosphate + 2 H + GDP + N6-1-2-Dicarboxyethyl-AMP  (cytoplasm or cytosol)
   Genes: NMB0815

547. 5'-nucleotidase (IMP), EC 3.1.3.5, 3.1.3.99
   H2O + IMP → Phosphate + Inosine  (cytoplasm or cytosol)
   Genes: NMB1484

548. Nicotinic acid mononucleotide pyrophosphorylase, EC 6.3.4.21
   H2O + ATP + 5-Phospho-alpha-D-ribose-1-diphosphate + Nicotinate → Phosphate + ADP + Diphosphate + Nicotinate-D-ribonucleotide  (cytoplasm or cytosol)
   Genes: NMB1505

549. Phosphoribosylpyrophosphate synthetase, EC 2.7.6.1
   ATP + alpha-D-Ribose-5-phosphate ⇌ H + AMP + 5-Phospho-alpha-D-ribose-1-diphosphate  (cytoplasm or cytosol)
   Genes: NMB0875

550. Uracil phosphoribosyltransferase, EC 2.4.2.9
   5-Phospho-alpha-D-ribose-1-diphosphate + Uracil → UMP + Diphosphate  (cytoplasm or cytosol)
   Genes: NMB0774

551. Xanthine phosphoribosyltransferase, EC 2.4.2.22, 2.4.2.8
   5-Phospho-alpha-D-ribose-1-diphosphate + Xanthine → Diphosphate + Xanthosine-5-phosphate  (cytoplasm or cytosol)
   Genes: NMB2047

552. GMP synthase, EC 6.3.5.2
   H2O + ATP + L-Glutamine + Xanthosine-5-phosphate → 2 H + L-Glutamate + AMP + Diphosphate + GMP  (cytoplasm or cytosol)
   Genes: NMB1920

553. 5'-nucleotidase (XMP), EC 3.1.3.5
   H2O + Xanthosine-5-phosphate → Phosphate + Xanthosine  (cytoplasm or cytosol)
   Genes: NMB1484

554. XPRT
   5-Phospho-alpha-D-ribose-1-diphosphate + Xanthine → Diphosphate + Xanthosine-5-phosphate  (cytoplasm or cytosol)
   Genes: NMB2047

555. FUMR
   Fumarate + 1e-08 Flavin-adenine-dinucleotide-oxidized + Ubiquinol-8 → Ubiquinone-8 + Succinate  (cytoplasm or cytosol)
   Genes: NMB0998

556. NADPH Quinone Reductase (Ubiquinone-8)
   H + Nicotinamide-adenine-dinucleotide-phosphate-reduced + Ubiquinone-8 + 1e-07 Flavin-adenine-dinucleotide-oxidized → Nicotinamide-adenine-dinucleotide-phosphate + Ubiquinol-8  (cytoplasm or cytosol)
   Genes: NMB0977

557. Proline dehydrogenase, EC 1.5.-.-, 1.5.99.8
   Flavin-adenine-dinucleotide-oxidized + L-Proline → H + Flavin-adenine-dinucleotide-reduced + 1-Pyrroline-5-carboxylate  (cytoplasm or cytosol)
   Genes: NMB0401

558. UDP-N-acetylenolpyruvoylglucosamine reductase, EC 1.3.1.98
   H + Nicotinamide-adenine-dinucleotide-phosphate-reduced + 1e-07 Flavin-adenine-dinucleotide-oxidized + UDP-N-acetyl-3-O-1-carboxyvinyl-D-glucosamine → Nicotinamide-adenine-dinucleotide-phosphate + UDP-N-acetylmuramate  (cytoplasm or cytosol)
   Genes: NMB0811

559. UDP-N-acetylmuramoyl-L-alanine synthetase, EC 6.3.2.8
   ATP + L-Alanine + UDP-N-acetylmuramate → Phosphate + H + ADP + UDP-N-acetylmuramoyl-L-alanine  (cytoplasm or cytosol)
   Genes: NMB0423

560. UDP-N-acetylmuramoyl-L-alanyl-D-glutamate synthetase, EC 6.3.2.9
   ATP + D-Glutamate + UDP-N-acetylmuramoyl-L-alanine → Phosphate + H + ADP + UDP-N-acetylmuramoyl-L-alanyl-D-glutamate  (cytoplasm or cytosol)
   Genes: NMB0420

561. UDP-N-acetylmuramoyl-L-alanyl-D-glutamyl-meso-2,6-diaminopimelate synthetase, EC 6.3.2.13
   ATP + meso-2-6-Diaminoheptanedioate + UDP-N-acetylmuramoyl-L-alanyl-D-glutamate → Phosphate + H + ADP + UDP-N-acetylmuramoyl-L-alanyl-D-gamma-glutamyl-meso-2-6-diaminopimelate  (cytoplasm or cytosol)
   Genes: NMB0414

562. UDP-N-acetylmuramate:L-alanyl-gamma-D-glutamyl-meso-diaminopimelate ligase
   ATP + L-alanine-D-glutamate-meso-2-6-diaminoheptanedioate + UDP-N-acetylmuramate → Phosphate + H + ADP + UDP-N-acetylmuramoyl-L-alanyl-D-gamma-glutamyl-meso-2-6-diaminopimelate  (cytoplasm or cytosol)
   Genes: NMB1183 or NMB1145

563. UDP-N-acetylmuramate:L-alanyl-gamma-D-glutamyl-meso-diaminopimelate-D-alanine ligase
   ATP + L-alanine-D-glutamate-meso-2-6-diaminoheptanedioate-D-alanine + UDP-N-acetylmuramate → Phosphate + H + ADP + UDP-N-acetylmuramoyl-L-alanyl-D-gamma-glutamyl-meso-2-6-diaminopimelate-D-alanine  (cytoplasm or cytosol)
   Genes: NMB1183 or NMB1145

564. UDP-N-acetylmuramoyl-L-alanyl-D-gamma-glutamyl-meso-2,6-diaminopimelate-D-alanine L,D-carboxypeptidase
   H2O + UDP-N-acetylmuramoyl-L-alanyl-D-gamma-glutamyl-meso-2-6-diaminopimelate-D-alanine → D-Alanine + UDP-N-acetylmuramoyl-L-alanyl-D-gamma-glutamyl-meso-2-6-diaminopimelate  (cytoplasm or cytosol)
   Genes: NMB1620

565. Protoporphyrinogen oxidase (anaerobic), EC 1.3.3.4
   3 Fumarate + Protoporphyrinogen-IX → 3 Succinate + Protoporphyrin  (cytoplasm or cytosol)
   Genes: Orphan

566. HMT
   S-Adenosyl-L-methionine + L-Histidine → S-Adenosyl-L-homocysteine + N(pi)-Methyl-L-histidine  (cytoplasm or cytosol)
   Genes: NMB1441

567. SAMC
   S-Adenosyl-L-methionine → CO2 + S-Adenosylmethioninamine  (cytoplasm or cytosol)
   Genes: Orphan

568. 4,5-dihydroxy-2,3-pentanedione cyclization (spontaneous)
   4-5-dihydroxy-2-3-pentanedione → H2O + 4-hydroxy-5-methyl-3-2H-furanone  (cytoplasm or cytosol)
   Genes: S

569. Uroporphyrinogen decarboxylase (uroporphyrinogen III), EC 4.1.1.37
   4 H + Uroporphyrinogen-III → 4 CO2 + Coproporphyrinogen-III  (cytoplasm or cytosol)
   Genes: NMB0781

570. Alanyl aminopeptidase (cys-gly), EC 3.4.11.1, 3.4.11.2, 3.4.11.23
   H2O + Cys-Gly + 1e-07 Zinc → L-Cysteine + Glycine  (cytoplasm or cytosol)
   Genes: NMB1416

571. DLACt2pp
   H [periplasm] + D-Lactate [periplasm] ⇌ H [cytoplasm or cytosol] + D-Lactate [cytoplasm or cytosol]
   Genes: NMB1712 or NMB0543

572. 4-aminobenzoate synthase, EC 4.1.3.38
   1e-07 Pyridoxal-5-phosphate + 4-amino-4-deoxychorismate → H + Pyruvate + 4-Aminobenzoate  (cytoplasm or cytosol)
   Genes: NMB1970

573. Dihydropteroate synthase, EC 2.5.1.15
   4-Aminobenzoate + 6-hydroxymethyl-dihydropterin-pyrophosphate → Diphosphate + Dihydropteroate  (cytoplasm or cytosol)
   Genes: NMB1691

574. DHPS3
   4-Aminobenzoate + 6-hydroxymethyl-dihydropterin → H2O + Dihydropteroate  (cytoplasm or cytosol)
   Genes: NMB1691

575. ASNSYN
   H + ATP + L-Glutamine + L-Aspartate → H2O + Phosphate + ADP + L-Glutamate + L-Asparagine  (cytoplasm or cytosol)
   Genes: NMB0466 and NMB1355 and NMB1356 and NMB1358

576. L-asparaginase, EC 3.5.1.1, 3.5.1.38, 3.5.5.4
   H2O + L-Asparagine → L-Aspartate + Ammonium  (cytoplasm or cytosol)
   Genes: NMB1688

577. Aspartate 1-decarboxylase, EC 4.1.1.11, 4.1.1.15
   H + L-Aspartate → CO2 + beta-Alanine  (cytoplasm or cytosol)
   Genes: NMB1282

578. Pantothenate synthase, EC 6.3.2.1
   ATP + beta-Alanine + R-Pantoate → H + AMP + Diphosphate + R-Pantothenate  (cytoplasm or cytosol)
   Genes: NMB0871

579. Pantothenate kinase, EC 2.7.1.33
   ATP + R-Pantothenate → H + ADP + D-4-Phosphopantothenate  (cytoplasm or cytosol)
   Genes: NMB2075

580. Aspartate carbamoyltransferase, EC 2.1.3.2
   L-Aspartate + Carbamoyl-phosphate → Phosphate + H + N-Carbamoyl-L-aspartate  (cytoplasm or cytosol)
   Genes: NMB0107 and NMB0106

581. Dihydroorotase, EC 3.5.2.3
   H2O + S-Dihydroorotate ⇌ H + N-Carbamoyl-L-aspartate  (cytoplasm or cytosol)
   Genes: NMB0682